iMK1208 (Sco-GEM): Vitamins and Cofactor Biosynthesis
Organism: Streptomyces coelicolor A3(2)
12 reactions and 8 genes.
The model file names no subsystems; reactions are grouped by the subsystem or pathway that their identifiers have in BiGG, VMH, KEGG or MetaCyc, so a group may be only a fragment of its pathway.

reaction | equation | compartment | EC | gene rule | PMID
ADCPS1: adenosylcobinamide-phosphate synthase | adenosyl-cobyric acid + 1-Aminopropan-2-ol + ATP -> Adenosyl cobinamide + ADP + H+ + Phosphate | cytoplasm | 6.3.1.10 | SCO1847 | -
ADCPS2: adenosylcobinamide-phosphate synthase | adenosyl-cobyric acid + D-1-Aminopropan-2-ol O-phosphate + ATP -> Adenosyl cobinamide phosphate + ADP + H+ + Phosphate | cytoplasm | 6.3.1.10 | SCO1847 | -
CPC4MT: cobalt-precorrin-4 C11-methyltransferase | S-Adenosyl-L-methionine + cobalt-precorrin 4 -> S-Adenosyl-L-homocysteine + cobalt-precorrin 5 + H+ | cytoplasm | 2.1.1.133 | SCO1855 | -
CPC5MT: cobalt-precorrin-5 C1-methyltransferase | S-Adenosyl-L-methionine + cobalt-precorrin 5 + H2O -> Acetaldehyde + S-Adenosyl-L-homocysteine + cobalt-precorrin 6 + H+ | cytoplasm | 2.1.1.- | SCO1857 | -
CPC8MM: cobalt-precorrin-8X methylmutase | cobalt-precorrin 8 <-> Cobyrinic acid | cytoplasm | 5.4.99.60 | SCO3282 | -
CYRDAS: Cob(II)yrinate a,c-diamide synthase (glutamine-hydrolysing) | 2 ATP + Cobyrinic acid + 2 L-Glutamine + H2O -> 2 ADP + Cob(II)yrinate a,c diamide + 2 L-Glutamate + H+ + Diphosphate | cytoplasm | - | SCO1852 | -
CYRDAR: cob(II)yrinic acid a,c-diamide reductase | 2 Cob(II)yrinate a,c diamide + NADH -> 2 Cob(I)yrinate a,c diamide + H+ + NAD+ | cytoplasm | - | - | -
DHNAS: 1,4-dihydroxy-6-naphthoate synthase | Cyclic de-hypoxanthine futalosine -> 1,4-Dihydroxy-6-naphthoate + D-Glyceraldehyde | cytoplasm | - | SCO4326 | -
HMPK2: hydroxymethylpyrimidine kinase (CTP) | 4-Amino-5-hydroxymethyl-2-methylpyrimidine + CTP -> 4-Amino-2-methyl-5-phosphomethylpyrimidine + CDP + H+ | cytoplasm | - | SCO5563 | -
HMPK3: hydroxymethylpyrimidine kinase (UTP) | 4-Amino-5-hydroxymethyl-2-methylpyrimidine + UTP -> 4-Amino-2-methyl-5-phosphomethylpyrimidine + H+ + UDP | cytoplasm | - | SCO5563 | -
HMPK4: hydroxymethylpyrimidine kinase (GTP) | 4-Amino-5-hydroxymethyl-2-methylpyrimidine + GTP -> 4-Amino-2-methyl-5-phosphomethylpyrimidine + GDP + H+ | cytoplasm | - | SCO5563 | -
SHCHCC: sirohydrochlorin cobaltochelatase | Co2+ + dihydrosirohydrochlorin -> cobalt-precorrin 2 + 3 H+ | cytoplasm | 4.99.1.3 | SCO1858 | -